Bifidobacterium_18 (cgj-tang/MAMBO_MCMC_run): genome-scale metabolic model of an organism or community that the file does not name
File Bifidobacterium_18.xml in the GitHub repository cgj-tang/MAMBO_MCMC_run.

The model has 906 reactions, 903 metabolites and 575 genes. Metabolites by compartment: cytosol_0 813, extracellular_0 90.
The model file names no subsystems; reactions are grouped by the subsystem or pathway that their identifiers have in BiGG, VMH, KEGG or MetaCyc, so a group may be only a fragment of its pathway.

Subsystems (reactions, genes):
- Reactions with no subsystem: 273, 207
- Transport: 101, 96
- Exchange and demand reactions: 93, 0
- Purine metabolism: 35, 27
- Pyrimidine metabolism: 30, 30
- Glycine, serine and threonine metabolism: 18, 21
- Phenylalanine, tyrosine and tryptophan biosynthesis: 17, 15
- Lipopolysaccharide biosynthesis: 16, 0
- Porphyrin and chlorophyll metabolism: 15, 2
- Pentose phosphate pathway: 14, 17
- Folate biosynthesis: 13, 7
- Arginine and proline metabolism: 13, 10
- Alanine, aspartate and glutamate metabolism: 12, 20
- Terpenoid backbone biosynthesis: 12, 7
- Glycolysis / Gluconeogenesis: 12, 13
- Amino sugar and nucleotide sugar metabolism: 11, 11
- Fatty acid biosynthesis: 11, 6
- Cysteine and methionine metabolism: 10, 8
- Starch and sucrose metabolism: 10, 26
- Pantothenate and CoA biosynthesis: 10, 8
- Ubiquinone and other terpenoid-quinone biosynthesis: 10, 4
- Lysine biosynthesis: 9, 7
- Valine, leucine and isoleucine biosynthesis: 9, 7
- Galactose metabolism: 9, 10
- Histidine metabolism: 9, 9
- Vitamin B6 metabolism: 8, 6
- Pentose and glucuronate interconversions: 7, 6
- One carbon pool by folate: 7, 4
- Nicotinate and nicotinamide metabolism: 7, 8
- Citrate cycle (TCA cycle): 6, 5
- Peptidoglycan biosynthesis: 6, 5
- Thiamine metabolism: 6, 4
- Fatty acid elongation: 6, 1
- Streptomycin biosynthesis: 5, 5
- Glycerophospholipid metabolism: 4, 2
- Valine, leucine and isoleucine degradation: 4, 2
- Pyruvate metabolism: 4, 5
- Propanoate metabolism: 4, 4
- Fructose and mannose metabolism: 3, 3
- D-Glutamine and D-glutamate metabolism: 3, 3
- Phenylalanine metabolism: 3, 4
- Carbon fixation in photosynthetic organisms: 3, 3
- Taurine and hypotaurine metabolism: 2, 2
- Methane metabolism: 2, 2
- superpathway of chorismate metabolism: 2, 1
- D-Alanine metabolism: 2, 2
- Inositol phosphate metabolism: 2, 1
- Riboflavin metabolism: 2, 1
- Butanoate metabolism: 2, 6
- Glutathione metabolism: 2, 2
- long-chain fatty acid activation: 2, 5
- Nitrogen metabolism: 2, 1
- Lipid A-core biosynthesis (E. coli K-12): 2, 0
- Benzoate degradation: 1, 2
- Lipoic acid metabolism: 1, 1
- pentose phosphate pathway (oxidative branch) I: 1, 1
- S-adenosyl-L-methionine cycle I: 1, 1
- Aminobenzoate degradation: 1, 1
- Glycerolipid metabolism: 1, 2
- glycerol degradation I: 1, 1
- Fatty Acid Degradation: 1, 1
- ATP biosynthesis: 1, 8
- Butirosin and neomycin biosynthesis: 1, 1
- superpathway of purine nucleotides de novo biosynthesis II: 1, 1
- Glyoxylate and dicarboxylate metabolism: 1, 1
- L-lysine biosynthesis I: 1, 2
- Biotin metabolism: 1, 1
- superpathway of histidine, purine, and pyrimidine biosynthesis: 1, 4
- 1,3-propanediol biosynthesis (engineered): 1, 3
- aerobic respiration I (cytochrome c): 1, 2
- enterobacterial common antigen biosynthesis: 1, 1
- Carbon fixation pathways in prokaryotes: 1, 2
- (aminomethyl)phosphonate degradation: 1, 1
- aminopropanol phosphate biosynthesis II: 1, 0
- Tropane, piperidine and pyridine alkaloid biosynthesis: 1, 0
- Lysine degradation: 1, 0
- L-isoleucine degradation I: 1, 0
- D-arabinose degradation II: 1, 0
- L-leucine degradation I: 1, 0

Biomass reaction GramNegativeBiomass auto biomass: 35.5403 H2O + 40.1102 ATP + 0.00309647 NAD + 0.00309647 NADP + 0.00309647 CoA + 0.00309647 FAD + 0.00309647 Pyridoxal phosphate + 0.00309647 S-Adenosyl-L-methionine + 0.219088 L-Glutamate + 0.00309647 Heme + 0.00309647 Mn2+ + 0.50987 Glycine + 0.00309647 Zn2+ + 0.427934 L-Alanine + 0.135407 GTP + 0.285438 L-Lysine + 0.200831 L-Aspartate + 0.00309647 GSH + 0.00309647 Sulfate + 0.246697 L-Arginine + 0.0841036 CTP + 0.219088 L-Glutamine + 0.179456 L-Serine + 0.00309647 TPP + 0.00309647 Cu2+ + 0.127801 L-Methionine + 0.0908319 UTP + 0.00309647 Ca2+ + 0.0472019 L-Tryptophan + 0.154519 L-Phenylalanine + 0.120677 L-Tyrosine + 0.0761465 L-Cysteine + 0.00309647 Tetrahydrofolate + 0.00309647 Cl- + 0.375389 L-Leucine + 0.0133963 dATP + 0.00309647 Putrescine + 0.0792636 L-Histidine + 0.184355 L-Proline + 0.200831 L-Asparagine + 0.00309647 Co2+ + 0.352233 L-Valine + 0.211073 L-Threonine + 0.00309647 Calomide + 0.00309647 10-Formyltetrahydrofolate + 0.00309647 K+ + 0.00309647 Riboflavin + 0.0186423 dGTP + 0.00309647 Mg + 0.00309647 Spermidine + 0.241799 L-Isoleucine + 0.00309647 5-Methyltetrahydrofolate + 0.0186423 dCTP + 0.0133963 TTP + 0.00309647 Siroheme + 0.0250106 Bactoprenyl diphosphate + 0.00309647 Fe2+ + 0.00309647 fe3 + 0.00309647 ACP + 0.00309647 2-Demethylmenaquinone 8 + 0.0250106 core oligosaccharide lipid A + 0.00309647 Menaquinone 8 + 0.010648 phosphatidylethanolamine dioctadecanoyl + 0.010648 Phosphatidylglycerol dioctadecanoyl + 0.00309647 Ubiquinone-8 + 0.0250106 Peptidoglycan polymer (n subunits) + 0.010648 Diisoheptadecanoylphosphatidylethanolamine + 0.010648 Dianteisoheptadecanoylphosphatidylethanolamine + 0.010648 Diisoheptadecanoylphosphatidylglycerol + 0.010648 Dianteisoheptadecanoylphosphatidylglycerol + 0.010648 Stearoylcardiolipin (B. subtilis) + 0.010648 Isoheptadecanoylcardiolipin (B. subtilis) + 0.010648 Anteisoheptadecanoylcardiolipin (B. subtilis) + Protein biosynthesis + DNA replication + RNA transcription => 40 ADP + 39.9969 Phosphate + 0.484595 PPi + 40 H+ + 0.00309647 Dimethylbenzimidazole + 0.00309647 Cobinamide + Biomass + 0.00309647 apo-ACP + 0.0250106 Peptidoglycan polymer (n-1 subunits)